One subsystem of TRUNC_100 (petemeng/metagenomics-best-practices), a genome-scale metabolic model of an organism or community that the file does not name: 5 reactions and 1 gene.

reaction | equation | compartment | EC | gene rule | PMID
ATP:cobinamide Cobeta-adenosyltransferase | ATP + Cobinamide <=> Triphosphate + Adenosyl cobinamide | cytosol | 2.5.1.17 | TRUNC_100__k141_21507_76 | -
ATP:cob(I)yrinic acid-a,c-diamide Cobeta-adenosyltransferase | ATP + Cob(I)yrinate diamide <=> Triphosphate + Adenosyl cobyrinate diamide | cytosol | 2.5.1.17 | TRUNC_100__k141_21507_76 | -
ATP:cob(I)alamin Co-beta-adenosyltransferase | ATP + Cbl <=> Triphosphate + Calomide | cytosol | 2.5.1.17 | TRUNC_100__k141_21507_76 | -
cob(I)alamin adenosyltransferase | H2O + ATP + Cbl => H+ + Phosphate + PPi + Calomide | cytosol | 2.5.1.17 | TRUNC_100__k141_21507_76 | -
cob(II)yrinic acid-a,c-diamide:FMN oxidoreductase | FMNH2 + 2 Cob(II)yrinate diamide <=> 3 H+ + FMN + 2 Cob(I)yrinate diamide | cytosol | 2.5.1.17 | TRUNC_100__k141_21507_76 | -

Subsystem: adenosylcobinamideGDP salvage from cobinamide II